Organism: Saccharomyces cerevisiae
Category: Metabolic

Description:
The biosynthesis of cardiolipin (CL) begins in the endoplasmic reticulum. Glycerone phosphate interacts with an NADPH resulting in the release of NADP and glycerol 3-phosphate. Glycerol 3-phosphate reacts with glycerol-3-phosphate O-acyltransferase resulting in the release of 1-acyl-sn-glycerol 3-phosphate (lysophosphatidic acid or LysoPA). The resulting compound reacts with an acyl-CoA via lysophosphatidate acyltransferase, resulting in the release of a phosphatidic acid (PA or 1,2-diacyl-sn-glycerol 3-phosphate). Phosphatidic acid is transported to the mitochondrial outer membrane. Once in, it gets transported into the mitochondrial inner membrane. The phosphatidic acid reacts with cytidine triphosphate through a phosphatidate cytidyltransferase resulting in the release of a CDP-diacylglycerol (CDP-DG). The resulting compound reacts with a glycerol 3-phosphate through a CDP-diacylglycerol-glycerol-3-phosphate 3-phosphatidyltransferase resulting in the release of cytidine monophosphate and phosphatidylglycerophosphate (PGP). PGP reacts with phosphatidylglycerophosphatase GEP4 resulting in the release of phosphatidylglycerol (PG). PG reacts with a CDP-DG through a cardiolipin synthase resulting in the release of CL and cytidine monophosphate. Cardiolipin remodelling begins with the removal of an acyl chain to form 1-monolysocardiolipin (1-MLCL) via the lipase Cld1p. This is followed by the enzyme Taz1p transferring an acyl chain from a phospholipid (e.g. phosphatidylcholine) to reform cardiolipin.

Proteins:
Glycerol-3-phosphate O-acyltransferase 2 (GPT2, P36148); Glycerol-3-phosphate O-acyltransferase 1 (SCT1, P32784); acyl-CoA:lyso-phospholipid acyltransferase (ALE1, Q08548); Probable 1-acyl-sn-glycerol-3-phosphate acyltransferase (SLC1, P33333); Lipase 4 (TGL4, P36165); Lysophosphatidic acid:oleoyl-CoA acyltransferase 1 (LOA1, Q06508); Lipase 5 (TGL5, Q12043); CDP-diacylglycerol--glycerol-3-phosphate 3-phosphatidyltransferase (PGS1, P25578); Phosphatidate cytidylyltransferase, mitochondrial (TAM41, P53230); Phosphatidylglycerophosphatase GEP4, mitochondrial (GEP4, P38812); Protein UPS1, mitochondrial (UPS1, Q05776); Mitochondrial distribution and morphology protein 34 (MDM34, P53083); Phosphatidate cytidylyltransferase (CDS1, P38221); Mitochondrial distribution and morphology protein 35 (MDM35, O60200); Maintenance of mitochondrial morphology protein 1 (MMM1, P41800); Mitochondrial distribution and morphology protein 10 (MDM10, P18409); Mitochondrial distribution and morphology protein 12 (MDM12, Q92328); Cardiolipin synthase (CMP-forming) (CRD1, Q07560); lipase Cldp1 (CENPK1137D_3078, N1P9W4); transacylase Taz1p (CENPK1137D_1833, N1NWI7)

Metabolites:
(2E)-Hexadecenoyl-CoA; 1-MLCL(0:0/16:0/16:0/16:0); 1-palmitoylglycerol 3-phosphate; 2-MLCL(16:0/16:0/16:0/0:0); CDP-DG(14:0/15:1(9Z)); CDP-DG(16:0/16:0); CL(14:0/15:1(9Z)/15:1(11Z)/22:1(11Z)); Coenzyme A; Cytidine monophosphate; Cytidine triphosphate; Glycerol 3-phosphate; Glycerone phosphate; Hydrogen Ion; NADP; NADPH; PA(14:0/15:1(9Z)); PG(16:0/16:0); PGP(16:0/16:0); Palmityl-CoA; Phosphate; Pyrophosphate; Water

Reactions and transport:
1. Hydrogen Ion + Glycerone phosphate + NADPH => NADP + Glycerol 3-phosphate
2. (2E)-Hexadecenoyl-CoA + Glycerol 3-phosphate => Coenzyme A + 1-palmitoylglycerol 3-phosphate; catalyst: Glycerol-3-phosphate O-acyltransferase (GPT2, SCT1)
3. Palmityl-CoA + 1-palmitoylglycerol 3-phosphate => Coenzyme A + PA(14:0/15:1(9Z)); catalyst: oleoyl-CoA: lysophosphatidate acyltransferase (LOA1, ALE1, TGL4, SLC1, TGL5)
4. Transport: PA(14:0/15:1(9Z)) [Mitochondrial Outer Membrane] => PA(14:0/15:1(9Z)) [Inner Membrane]; transporter: Ups1/Mdm35p heterodimer (UPS1, MDM35)
5. Transport: PA(14:0/15:1(9Z)) [Endoplasmic Reticulum] => PA(14:0/15:1(9Z)) [Mitochondrial Outer Membrane]; transporter: ERMES COMPLEX (MMM1, MDM12, MDM10, MDM34)
6. Cytidine triphosphate + PA(14:0/15:1(9Z)) + Hydrogen Ion => CDP-DG(14:0/15:1(9Z)) + Pyrophosphate; catalyst: Phosphatidate cytidylyltransferase (CDS1, TAM41); EC 2.7.7.41
7. CDP-DG(14:0/15:1(9Z)) + Glycerol 3-phosphate => Cytidine monophosphate + PGP(16:0/16:0) + Hydrogen Ion; catalyst: CDP-diacylglycerol--glycerol-3-phosphate 3-phosphatidyltransferase (PGS1); EC 2.7.8.5
8. Water + PGP(16:0/16:0) => PG(16:0/16:0) + Phosphate; catalyst: Phosphatidylglycerophosphatase GEP4, mitochondrial (GEP4); EC 3.1.3.27
9. PG(16:0/16:0) + CDP-DG(16:0/16:0) => Cytidine monophosphate + Hydrogen Ion + CL(14:0/15:1(9Z)/15:1(11Z)/22:1(11Z)); catalyst: Cardiolipin synthase (CMP-forming) (CRD1); EC 2.7.8.41
10. CL(14:0/15:1(9Z)/15:1(11Z)/22:1(11Z)) => CL(14:0/15:1(9Z)/15:1(11Z)/22:1(11Z)) (the change is not specified)
11. CL(14:0/15:1(9Z)/15:1(11Z)/22:1(11Z)) => 1-MLCL(0:0/16:0/16:0/16:0); catalyst: lipase Cldp1 (CENPK1137D_3078)
12. 1-MLCL(0:0/16:0/16:0/16:0) => 2-MLCL(16:0/16:0/16:0/0:0)
13. 2-MLCL(16:0/16:0/16:0/0:0) => 2-MLCL(16:0/16:0/16:0/0:0) (the change is not specified)
14. 2-MLCL(16:0/16:0/16:0/0:0) => CL(14:0/15:1(9Z)/15:1(11Z)/22:1(11Z)); catalyst: transacylase Taz1p (CENPK1137D_1833)

Pathway: Cardiolipin Biosynthesis CL(14:0/15:1(9Z)/15:1(11Z)/22:1(11Z)) (SMP0008020, PW008878)